Generated by homology with MetaCyc database (JunGeng/Microbiota-D3): 3-hydroxypropanoate/4-hydroxybutanate cycle
Organism: Parabacteroides merdae ATCC 43184
7 reactions and 9 genes.

- hydrogencarbonate + H+ ⇌ CO2 + H2O in the system. carbonic anhydrase;carbonate dehydratase;beta-carbonic anhydrase (EC 4.2.1.1), encoded by DY317_RS02065 [WP_005639274.1]. PMID 2433278.
- 4-hydroxybutanoate + ATP + CoA → 4-hydroxybutanoyl-CoA + AMP + diphosphate in the system. 4-hydroxybutyryl-CoA synthetase (EC 6.2.1.40), encoded by DY317_RS05865 [WP_005637041.1].
- ATP + hydrogencarbonate + propanoyl-CoA ⇌ ADP + (S)-methylmalonyl-CoA + H+ + phosphate in the system. propionyl-CoA carboxylase;propionyl CoA carboxylase (EC 6.4.1.3), encoded by DY317_RS07695 [WP_005633024.1] or DY317_RS16290 [WP_005635378.1] or DY317_RS03480 [WP_005640215.1].
- (R)-methylmalonyl-CoA ⇌ (S)-methylmalonyl-CoA in the system. methylmalonyl-CoA epimerase;DL-methylmalonyl-CoA racemase;methylmalonyl CoA epimerase (EC 5.1.99.1), encoded by mce [WP_005640217.1].
- (R)-methylmalonyl-CoA ⇌ succinyl-CoA in the system. methylmalonyl-CoA mutase (EC 5.4.99.2), encoded by mutA [WP_005641569.1] or scpA [WP_036724666.1].
- acetyl-CoA + a [BCCP dimer]-N6-carboxybiotinyl-L-lysine → malonyl-CoA + a [BCCP dimer]-N6-biotinyl-L-lysine in the system. acetyl-CoA carboxyltransferase;acetyl-CoA carboxylase;acetyl-CoA carboxytransferase;acetyl/propionyl-coa carboxylase alpha chain;Biotin carboxylase;acetyl CoA carboxytransferase (EC 2.1.3.15), encoded by DY317_RS16290 [WP_005635378.1].
- ATP + hydrogencarbonate + a [BCCP dimer]-N6-biotinyl-L-lysine → ADP + H+ + phosphate + a [BCCP dimer]-N6-carboxybiotinyl-L-lysine in the system. biotin carboxylase;Biotin carboxylase (EC 6.3.4.14), encoded by DY317_RS16290 [WP_005635378.1] or accC [WP_039849620.1].